O-Antigen repeat unit biosynthesis - Klebsiella pneumoniae subsp. pneumoniae KPNIH31
KEGG pathway kpy00542
Organism: Klebsiella pneumoniae subsp. pneumoniae KPNIH31 (Prokaryotes > Bacteria > Enterobacteria > Klebsiella)
Derived from the reference map by orthology, which does not show that the pathway is active here.
Class: Metabolism > Glycan biosynthesis and metabolism

O-antigen is a repetitive glycan polymer synthesized as the most variable part in the lipopolysaccharide (LPS) biosynthesis (map00541). Structural diversity of O-antigen repeat units results from genetic diversity as summarized here for completely sequenced Escherichia coli genomes, many of which are for pathogenic strains.

Genes
KPNIH31_00710: UDP-phosphate N-acetylglucosaminyl 1-phosphate transferase [K02851; EC 2.7.8.33, 2.7.8.35]
